One subsystem of AGORA 1.03 Ruminococcaceae bacterium D16, a genome-scale metabolic model of Ruminococcaceae bacterium D16: 3 reactions and 3 genes.

reaction | equation | compartment | EC | gene rule | PMID
2-Oxobutanoate formate lyase | 2-Oxobutanoate + CoA -> Formate + Propanoyl-CoA | cytosol | 2.3.1, 2.3.1.54 | 552398.3.peg.200 | -
Phosphate acetyltransferase | phosphate + Propanoyl-CoA -> CoA + Propanoyl phosphate | cytosol | 2.3.1.222, 2.3.1.8 | 552398.3.peg.2299 | -
Propionate kinase | ADP + Propanoyl phosphate <-> ATP + propionate | cytosol | 2.7.2.15 | 552398.3.peg.1987 | -

Subsystem: Propanoate metabolism